One subsystem of Path2Models BMID000000140410, a genome-scale metabolic model of Persephonella marina (strain DSM 14350 / EX-H1): 3 reactions and 2 genes.
The model assigns no subsystems; reactions are grouped by the KEGG pathway of their KEGG reaction, so a group may be only a fragment of its pathway. Arrows are two-way because the pipeline did not curate directions.

1. acetaldehyde:NAD+ oxidoreductase (CoA-acetylating), EC 1.2.1.10
   H(+) + NADH(2-) + acetyl-CoA(4-) ⇌ CoA + acetaldehyde + NAD(+)  (intracellular)

2. 4-Hydroxybenzoyl-CoA hydrolase, EC 3.1.2.23
   H2O + 4-hydroxybenzoyl-CoA(4-) ⇌ H(+) + CoA + 4-hydroxybenzoate  (intracellular)
   Genes: MetaCyc_GIZP_955_MONOMER

3. R03966, EC 5.3.2.-, 5.3.2.6
   (3E)-2-oxohex-3-enedioate ⇌ (3E)-2-oxohex-3-enedioate  (intracellular)
   Genes: PERMA_0336

Genes: PERMA_0336, MetaCyc_GIZP_955_MONOMER

Subsystem: Benzoate degradation